Path2Models BMID000000140784: Naphthalene degradation
Organism: Bacillus clausii (strain KSM-K16)
6 reactions and 4 genes.
The model assigns no subsystems; reactions are grouped by the KEGG pathway of their KEGG reaction, so a group may be only a fragment of its pathway. Arrows are two-way because the pipeline did not curate directions.

- H2O + NADP(+) + 2,5-dihydroxybenzoate ⇌ H(+) + salicylate + dioxygen + NADPH in the intracellular. salicylate,NADPH:oxygen oxidoreductase (5-hydroxylating) (EC 1.14.13.-), encoded by ABC3398.
- H2O + (1-naphthyl)methanol + NAD(+) ⇌ H(+) + NADH(2-) + dioxygen + 1-methylnaphthalene in the intracellular. R06916 (EC 1.14.13.-), encoded by ABC3398.
- H(+) + NADH(2-) + 1-naphthaldehyde ⇌ (1-naphthyl)methanol + NAD(+) in the intracellular. 1-hydroxymethylnaphthalene:NAD+ oxidoreductase (EC 1.1.1.1), encoded by ABC0046 or ABC3413 or ABC3428.
- H2O + (2-naphthyl)methanol + NAD(+) ⇌ H(+) + NADH(2-) + dioxygen + 2-methylnaphthalene in the intracellular. R06926 (EC 1.14.13.-), encoded by ABC3398.
- H(+) + NADH(2-) + 2-naphthaldehyde ⇌ (2-naphthyl)methanol + NAD(+) in the intracellular. (2-naphthyl)methanol:NAD+ oxidoreductase (EC 1.1.1.1, 1.1.1.90), encoded by ABC0046 or ABC3413 or ABC3428.
- H2O + NAD(+) + 2,5-dihydroxybenzoate ⇌ H(+) + NADH(2-) + salicylate + dioxygen in the intracellular. R07709 (EC 1.14.13.-), encoded by ABC3398.

Genes: ABC3398, ABC0046, ABC3413, ABC3428